471876.6 (emmamglass/PATHGENN): Terpenoid backbone biosynthesis
Organism: Streptococcus pyogenes NZ131
12 reactions and 12 genes.
The model file names no subsystems; reactions are grouped by the subsystem or pathway that their identifiers have in BiGG, VMH, KEGG or MetaCyc, so a group may be only a fragment of its pathway.
Identifiers like sds:SDEG_0125 are KEGG genes, often of other species, which seem to stand in for this genome's matching genes.

- 4--cytidine5-diphospho-2-C-methyl-D-erythritol + ATP <=> 2-phospho-4--cytidine5-diphospho-2-C-methyl-D-erythritol + ADP + H+ in the cytosol. Cdp-Me Kinase (EC 2.7.1.148), encoded by sds:SDEG_0125 or sdg:SDE12394_00460.
- 2-C-methyl-D-erythritol4-phosphate + NADP <=> 1-deoxy-D-xylulose5-phosphate + NADPH + H+ in the cytosol. 1-Deoxy-D-xylulose-5-phosphate isomeroreductase (EC 1.1.1.267), encoded by psim:KR76_10670.
- 5-phosphomevalonate + ATP + H+ <=> ADP + 5-diphosphomevalonate in the cytosol. Atp:(R)-5-Phosphomevalonate Phosphotransferase (EC 2.7.4.2), encoded by soz:Spy49_0692.
- 5-diphosphomevalonate + ATP => Isopentenyldiphosphate + ADP + Phosphate + CO2 in the cytosol. Atp:(R)-5-Diphosphomevalonate Carboxy-Lyase (Adding Atp; Isopentenyl-Diphosphate-Forming) (EC 4.1.1.33), encoded by soz:Spy49_0691.
- 7 Isopentenyldiphosphate + trans,trans,cis-Geranylgeranyl diphosphate => 7 PPi + 7 H+ + Bactoprenyl diphosphate in the cytosol. Di-Trans,Poly-Cis-Decaprenyl-Diphosphate:Isopentenyl-Diphosphate (EC 2.5.1.31), encoded by spy:SPy_1965.
- Geranyldiphosphate + Isopentenyldiphosphate => Farnesyldiphosphate + PPi + H+ in the cytosol. (2E,6E)-farnesyl diphosphate synthase (EC 2.5.1.10), encoded by soz:Spy49_1155c or spj:MGAS2096_Spy1249.
- Isopentenyldiphosphate + Farnesyldiphosphate => Geranylgeranyl diphosphate + PPi + H+ in the cytosol. Trans,Trans-Farnesyl-Diphosphate:Isopentenyl-Diphosphate Farnesyltranstransferase (EC 2.5.1.29), encoded by soz:Spy49_1155c or spj:MGAS2096_Spy1249.
- DMAPP + Isopentenyldiphosphate => PPi + H+ + Geranyldiphosphate in the cytosol. (2E,6E)-farnesyl diphosphate synthetase (EC 2.5.1.1), encoded by soz:Spy49_1155c or spj:MGAS2096_Spy1249.
- Isopentenyldiphosphate <=> DMAPP in the cytosol. Isopentenylpyrophosphate Isomerase (EC 5.3.3.2), encoded by soz:Spy49_0693.
- 1-Hydroxy-2-methyl-2-butenyl 4-diphosphate + NADH + H+ => H2O + NAD + DMAPP in the cytosol. (E)-4-hydroxy-3-methylbut-2-en-1-yl diphosphate reductase (EC 1.17.1.2), encoded by sth:STH1670 or piv:NCTC13079_00754.
- NADPH + H+ + 1-Hydroxy-2-methyl-2-butenyl 4-diphosphate => H2O + NADP + Isopentenyldiphosphate in the cytosol. (E)-4-hydroxy-3-methylbut-2-en-1-yl diphosphate reductase (EC 1.17.1.2), encoded by sth:STH1670 or piv:NCTC13079_00754.
- Mevalonic acid + 2 NAD + CoA <=> 2 NADH + 2 H+ + HMG-CoA in the cytosol. Hydroxymethylglutaryl-Coa Reductase (EC 1.1.1.88), encoded by soz:Spy49_0694c.

Genes: sds:SDEG_0125, sdg:SDE12394_00460, spy:SPy_1965, soz:Spy49_0691, soz:Spy49_1155c, spj:MGAS2096_Spy1249, psim:KR76_10670, soz:Spy49_0693, soz:Spy49_0692, sth:STH1670, piv:NCTC13079_00754, soz:Spy49_0694c